One subsystem of AGORA2 Enterococcus faecium 7330884 2, a genome-scale metabolic model of Enterococcus faecium 7330884 2, version 2.01: 6 reactions and 8 genes.

- L-alanine ⇌ D-alanine in the cytosol. Alanine Racemase (EC 5.1.1.1), encoded by 1157423.3.191.peg.
- 2 D-alanine + ATP → ADP + D-Alanyl-D-alanine + H+ + phosphate in the cytosol. D-alanine--D-alanine ligase (EC 6.3.2.4), no gene assigned.
- N(omega)-(L-Arginino)succinate ⇌ L-arginine + Fumarate in the cytosol. Argininosuccinate Lyase (EC 4.3.2.1), encoded by 1157423.3.1552_25.peg.
- L-aspartate + ATP + L-glutamine + H2O → AMP + L-asparagine + L-glutamate + H+ + Diphosphate in the cytosol. Asparagine Synthase (Glutamine-Hydrolysing) (EC 6.3.5.4), encoded by 1157423.3.1065_11.peg.
- L-asparagine + H2O → L-aspartate + Ammonium in the cytosol. L-Asparagine Amidohydrolase / Cyanoamino Acid Metabolism / Nitrogen Metabolism Ec:3.5.1.1 Ec:3.5.1.38, encoded by 1157423.3.782_15.peg.
- 2-Oxoglutarate + L-aspartate ⇌ L-glutamate + Oxaloacetate in the cytosol. Aspartate Transaminase (EC 2.6.1.1), encoded by 1157423.3.1784.peg or 1157423.3.1930.peg or 1157423.3.2128.peg or 1157423.3.774.peg.

Genes: 1157423.3.191.peg, 1157423.3.1552_25.peg, 1157423.3.1065_11.peg, 1157423.3.1784.peg, 1157423.3.1930.peg, 1157423.3.2128.peg, 1157423.3.774.peg, 1157423.3.782_15.peg

Subsystem: Alanine and aspartate metabolism